Methane metabolism in Enterococcus faecium EnGen0316
Subsystem of AGORA2 Enterococcus faecium EnGen0316, a genome-scale metabolic model of Enterococcus faecium EnGen0316, version 2.01. It holds 3 reactions and 3 genes.

- D-arabino-6-Phospho-hex-3-ulose <-> D-Fructose 6-phosphate in the cytosol. 6-phospho-3-hexuloisomerase (EC 5.3.1.27), encoded by UKG_RS09510 or WP_002300842.1. MetaNetX MNXR85335.
- alpha,beta-Dihydroxyethyl-ThDP + formaldehyde <-> glycerone + H+ + Thiamine diphosphate in the cytosol. alpha,beta-Dihydroxyethyl-TPP:formaldehyde glycolaldehydetransferase, encoded by E6A31_RS06855.
- formaldehyde + D-xylulose 5-phosphate(2-) <-> glycerone + Glyceraldehyde 3-phosphate in the cytosol. D-Xylulose-5-phosphate:formaldehyde glycolaldehydetransferase, encoded by E6A31_RS06855.